AGORA2 Campylobacter jejuni subsp jejuni 260 94: Inositol phosphate metabolism
Organism: Campylobacter jejuni subsp jejuni 260 94
5 reactions and 6 genes.

reaction | equation | compartment | EC | gene rule | PMID
1-Phosphatidyl-1D-Myo-Inositol-3, 4-Bisphosphate 4-Phosphohydrolase | H2O + 1-phosphatidyl-1D-myo-inositol 3,4-bisphosphate(5-) => 1-phosphatidyl-1D-myo-inositol 3-phosphate(3-) + phosphate | cytosol | 3.1.3.66 | CJJ26094_RS01005 | -
Inositol-1, 4, 5-Trisphosphate 3-Kinase | ATP + 1D-myo-inositol 1,4,5-trisphosphate(6-) => ADP + H+ + 1D-myo-inositol 1,3,4,5-tetrakisphosphate(8-) | cytosol | - | WP_002856993.1 or CJJ26094_RS01435 | -
Inositol-3, 4-Bisphosphate 4-Phosphatase | H2O + 1D-myo-Inositol 3,4-bisphosphate => 1D-myo-inositol 3-phosphate(2-) + phosphate | cytosol | 3.1.3.66 | CJJ26094_RS01005 | -
myo-Inositol-hexakisphosphate 6-phosphohydrolase | H2O + myo-inositol hexakisphosphate(12-) <=> myo-inositol 1,3,4,5,6-pentakisphosphate(10-) + phosphate | cytosol | - | CJJ26094_RS05470 or CJJ26094_RS04300 | -
ATP:1-phosphatidyl-1D-myo-inositol-4-phosphate 5-phosphotransferase | ATP + 1-phosphatidyl-1D-myo-inositol 4-phosphate(3-) <=> ADP + H+ + phosphatidylinositol 4,5-bisphosphate | cytosol | - | WP_002854486.1 | -

Genes: CJJ26094_RS01005, WP_002856993.1, CJJ26094_RS01435, CJJ26094_RS05470, CJJ26094_RS04300, WP_002854486.1